1596.253 (emmamglass/ProbioticsAndWomensHealth): Metabolism of xenobiotics by cytochrome P450
Organism: Lactobacillus gasseri
20 reactions and 2 genes.
The model file names no subsystems; reactions are grouped by the subsystem or pathway that their identifiers have in BiGG, VMH, KEGG or MetaCyc, so a group may be only a fragment of its pathway.
Gene identifiers with a prefix, such as sar:SAR0971, appear to be sequence matches in KEGG and can belong to other species.

reaction | equation | compartment | EC | gene rule | PMID
rxn16246_c: glutathione-S-transferase | 2,3-Epoxyaflatoxin B1 + GSH <-> Aflatoxin B1exo-8,9-epoxide-GSH | cytosol | 2.5.1.18 | sar:SAR0971 | -
rxn04895_c: 1,1-Dichloroethylene-Epoxide:Glutathione S-(Chloroepoxyethyl)Transferase [2-(S-Glutathionyl)Acetyl-Chloride-Forming] | 2,2-Dichlorooxirane + GSH <-> 2-(S-Glutathionyl)acetyl chloride + Cl- + H+ | cytosol | 2.5.1.18 | sar:SAR0971 | -
rxn04903_c: Trichloroethene:Glutathione S-(1,2-Dichlorovinyl)Transferase | TCE + GSH <-> DCVG + H+ + Cl- | cytosol | 2.5.1.18 | sar:SAR0971 | -
rxn07181_c: 2-(S-Glutathionyl)Acetyl-Chloride:Glutathione 2-(S-Glutathionyl)Acetyltransferase | GSH + 2-(S-Glutathionyl)acetyl chloride <-> 2-(S-Glutathionyl)acetyl glutathione + H+ + Cl- | cytosol | 2.5.1.18 | sar:SAR0971 | -
rxn04896_c: Chloroacetyl-Chloride:Glutathione S-Chloroacetyltransferase | Chloroacetyl chloride + GSH <-> S-(2-Chloroacetyl)glutathione + H+ + Cl- | cytosol | 2.5.1.18 | sar:SAR0971 | -
rxn04832_c: 1-Nitro-5-Hydroxy-6-Glutathionyl-5,6-Dihydronaphthalene Glutathione-Lyase (Epoxide-Forming) | 1-Nitronaphthalene-5,6-oxide + GSH <-> 1-Nitro-5-hydroxy-6-glutathionyl-5,6-dihydronaphthalene | cytosol | 2.5.1.18 | sar:SAR0971 | -
rxn04830_c: 1-Nitro-7-Hydroxy-8-Glutathionyl-7,8-Dihydronaphthalene Glutathione-Lyase (Epoxide-Forming) | 1-Nitronaphthalene-7,8-oxide + GSH <-> 1-Nitro-7-hydroxy-8-glutathionyl-7,8-dihydronaphthalene | cytosol | 2.5.1.18 | sar:SAR0971 | -
rxn04873_c: 2,3-Dihydro-2-S-Glutathionyl-3-Hydroxy Bromobenzene Glutathione-Lyase (Epoxide-Forming) | Bromobenzene-2,3-oxide + GSH <-> 2,3-Dihydro-2-S-glutathionyl-3-hydroxy bromobenzene | cytosol | 2.5.1.18 | sar:SAR0971 | -
rxn15652_c: 7,8-dihydro-7-hydroxy-8-S-glutathionyl-benzo[a]pyrene hydrolase | Benzo[a]pyrene-cis-7,8-dihydrodiol + GSH <-> 7,8-Dihydro-7-hydroxy-8-S-glutathionyl-benzo[a]pyrene + H2O | cytosol | 2.5.1.18 | sar:SAR0971 | -
rxn04811_c: (1S)-Hydroxy-(2S)-Glutathionyl-1,2-Dihydronaphthalene Glutathione-Lyase (Epoxide-Forming) | (1S,2R)-Naphthalene epoxide + GSH <-> (1S)-Hydroxy-(2S)-glutathionyl-1,2-dihydronaphthalene | cytosol | 2.5.1.18 | sar:SAR0971 | -
rxn04894_c: S-(2,2-Dichloro-1-Hydroxy)Ethyl-Glutathione 2,2-Dichloroacetaldehyde-Lyase (Glutathione-Forming) | 2,2-Dichloroacetaldehyde + GSH <-> S-(2,2-Dichloro-1-hydroxy)ethyl glutathione | cytosol | 2.5.1.18 | sar:SAR0971 | -
rxn04886_c: 4,5-Dihydro-4-Hydroxy-5-S-Glutathionyl-Benzo[A]Pyrene Glutathione-Lyase (Epoxide-Forming) | Benzo[a]pyrene-4,5-oxide + GSH <-> 4,5-Dihydro-4-hydroxy-5-S-glutathionyl-benzo[a]pyrene | cytosol | 2.5.1.18 | sar:SAR0971 | -
rxn31883_c: 2-Bromoacetaldehyde:Glutathione S-(Formylmethyl)Transferase | 2-Bromoacetaldehyde + GSH <-> HBr + S-(Formylmethyl)glutathione + H+ | cytosol | 2.5.1.18 | sar:SAR0971 | -
rxn32152_c: 1,2-Dibromoethane:Glutathione Ethylenetransferase | 1,2-Dibromoethane + GSH <-> Glutathione episulfonium ion + H+ + 2 HBr | cytosol | 2.5.1.18 | sar:SAR0971 | -
rxn04810_c: (1R)-Glutathionyl-(2R)-Hydroxy-1,2-Dihydronaphthalene Glutathione-Lyase (Epoxide-Forming) | GSH + (1S,2R)-Naphthalene epoxide <-> (1R)-Glutathionyl-(2R)-hydroxy-1,2-dihydronaphthalene | cytosol | 2.5.1.18 | sar:SAR0971 | -
rxn04872_c: 3,4-Dihydro-3-Hydroxy-4-S-Glutathionyl Bromobenzene Glutathione-Lyase (Epoxide-Forming) | Bromobenzene-3,4-oxide + GSH <-> 3,4-Dihydro-3-hydroxy-4-S-glutathionyl bromobenzene | cytosol | 2.5.1.18 | sar:SAR0971 | -
rxn04833_c: 1-Nitro-5-Glutathionyl-6-Hydroxy-5,6-Dihydronaphthalene Glutathione-Lyase (Epoxide-Forming) | GSH + 1-Nitronaphthalene-5,6-oxide <-> 1-Nitro-5-glutathionyl-6-hydroxy-5,6-dihydronaphthalene | cytosol | 2.5.1.18 | sar:SAR0971 | -
rxn04809_c: (1R)-Hydroxy-(2R)-Glutathionyl-1,2-Dihydronaphthalene Glutathione-Lyase (Epoxide-Forming) | (1R,2S)-Naphthalene epoxide + GSH <-> (1R)-Hydroxy-(2R)-glutathionyl-1,2-dihydronaphthalene | cytosol | 2.5.1.18 | sar:SAR0971 | -
rxn04831_c: 1-Nitro-7-Glutathionyl-8-Hydroxy-7,8-Dihydronaphthalene Glutathione-Lyase (Epoxide-Forming) | GSH + 1-Nitronaphthalene-7,8-oxide <-> 1-Nitro-7-glutathionyl-8-hydroxy-7,8-dihydronaphthalene | cytosol | 2.5.1.18 | sar:SAR0971 | -
rxn32876_c: 1,2-Dihydronaphthalene-1,2-diol dehydrogenase | 1,2-Dihydronaphthalene-1,2-diol + NADP -> 1,2-Naphthalenediol + NADPH + H+ | cytosol | 1.3.1.20 | ppy:PPE_00921 | -